One subsystem of gapfilled_cpd00015_c0 (C-CoMP-STC/GEM-mit1002), a genome-scale metabolic model of an organism or community that the file does not name: 17 reactions and 20 genes.
The model file names no subsystems; reactions are grouped by the subsystem or pathway that their identifiers have in BiGG, VMH, KEGG or MetaCyc, so a group may be only a fragment of its pathway.

1. acetyl-CoA:L-serine O-acetyltransferase, EC 2.3.1.30
   Acetyl-CoA + L-Serine => CoA + O-Acetyl-L-serine  (cytosol)
   Genes: 148 or 1023 or 2707

2. O3-acetyl-L-serine:hydrogen-sulfide 2-amino-2-carboxyethyltransferase, EC 2.5.1.47, 2.5.1.65
   H2S + O-Acetyl-L-serine => Acetate + L-Cysteine  (cytosol)
   Genes: 2152

3. L-Cysteine:2-oxoglutarate aminotransferase, EC 2.6.1.1, 2.6.1.3
   2-Oxoglutarate + L-Cysteine <=> L-Glutamate + Mercaptopyruvate  (cytosol)
   Genes: 2073 or 2183

4. 3-Sulfino-L-alanine:2-oxoglutarate aminotransferase, EC 2.6.1.1
   2-Oxoglutarate + 3-Sulfinoalanine <=> L-Glutamate + 3-Sulfinopyruvate  (cytosol)

5. O-Succinyl-L-homoserine succinate-lyase (adding cysteine), EC 2.5.1.48, 4.2.99.9
   L-Cysteine + O-Succinyl-L-homoserine <=> Succinate + H+ + (2R)-2-azaniumyl-4-{[(2R)-2-azaniumyl-2-carboxylatoethyl]sulfanyl}butanoate  (cytosol)
   Genes: 2180 or 3053

6. Methylthioadenosine methylthioribohydrolase, EC 3.2.2.16, 3.2.2.9
   H2O + 5-Methylthioadenosine <=> Adenine + 5-Methylthio-D-ribose  (cytosol)
   Genes: (3767 or 3037) and (3767 or 3037)

7. S-Adenosyl-L-homocysteine homocysteinylribohydrolase, EC 3.2.2.9
   H2O + S-Adenosyl-homocysteine <=> Adenine + S-Ribosylhomocysteine  (cytosol)
   Genes: 3767 or 3037

8. Acetyl-CoA:L-homoserine O-acetyltransferase, EC 2.3.1.31
   Acetyl-CoA + L-Homoserine => CoA + O-Acetyl-L-homoserine  (cytosol)
   Genes: 1397

9. O-acetyl-L-homoserine acetate-lyase (L-homocysteine forming)
   H2S2O3 + O-Acetyl-L-homoserine + trdrd => Acetate + H+ + Sulfite + Homocysteine + trdox  (cytosol)
   Genes: 2180 or 3053

10. 5-Methyltetrahydropteroyltri-L-glutamate:L-homocysteine S-methyltransferase, EC 2.1.1.14
   Homocysteine + 5-Methyltetrahydropteroyltri-L-glutamate <=> L-Methionine + Tetrahydropteroyltri-L-glutamate  (cytosol)
   Genes: 2265

11. ATP:L-methionine S-adenosyltransferase, EC 2.5.1.6
   H2O + ATP + L-Methionine => Phosphate + PPi + S-Adenosyl-L-methionine + H+  (cytosol)
   Genes: 838

12. L-methionine:oxidized-thioredoxin S-oxidoreductase, EC 1.8.4.13, 1.8.4.14
   H2O + L-Methionine + trdox <=> L-Methionine S-oxide + trdrd  (cytosol)
   Genes: 1942 or 3315 or 2968

13. 5-Methyltetrahydrofolate:L-homocysteine S-methyltransferase, EC 2.1.1.13
   Homocysteine + 5-Methyltetrahydrofolate <=> L-Methionine + Tetrahydrofolate  (cytosol)
   Genes: 1086 or 1085

14. S-Adenosyl-L-homocysteine hydrolase, EC 3.3.1.1
   H2O + S-Adenosyl-homocysteine <=> Homocysteine + Adenosine  (cytosol)
   Genes: 3168

15. O-acetyl-L-homoserine:hydrogen sulfide S-(3-amino-3-carboxypropyl)transferase, EC 2.5.1.49, 4.2.99.10
   H2S + O-Acetyl-L-homoserine => Acetate + Homocysteine  (cytosol)
   Genes: 2180 or 3053

16. Succinyl-CoA:L-homoserine O-succinyltransferase, EC 2.3.1.46
   Succinyl-CoA + L-Homoserine => CoA + O-Succinyl-L-homoserine  (cytosol)
   Genes: 1084

17. O4-succinyl-L-homoserine:hydrogen sulfide S-(3-amino-3-carboxypropyl)transferase, EC 2.5.1.-, 2.5.1.48
   H2S + O-Succinyl-L-homoserine => Succinate + Homocysteine  (cytosol)
   Genes: 2180 or 3053

Subsystem: Cysteine and methionine metabolism